Lactobacillus plantarum strain FlyG11.2.6 (Tjmoutinho/Lactobacillus): Starch and sucrose metabolism
Organism: Lactiplantibacillus plantarum
10 reactions and 16 genes.
The model file names no subsystems; reactions are grouped by the subsystem or pathway that their identifiers have in BiGG, VMH, KEGG or MetaCyc, so a group may be only a fragment of its pathway.

- ATP + Glucose-1-phosphate <=> PPi + ADPglucose in the cytosol. ATP:alpha-D-glucose-1-phosphate adenylyltransferase (EC 2.7.7.27), encoded by 1590_._610_._peg_._2015 and 1590_._610_._peg_._2016.
- Phosphate + TRHL <=> D-Glucose + beta-D-Glucose 1-phosphate in the cytosol. alpha,alpha-Trehalose:orthophosphate beta-D-glucosyltransferase (EC 2.4.1.64), encoded by 1590_._610_._peg_._1342 or 1590_._610_._peg_._1874.
- Phosphate + Maltose <=> D-Glucose + beta-D-Glucose 1-phosphate in the cytosol. Maltose:phosphate 1-beta-D-glucosyltransferase (EC 2.4.1.8), encoded by 1590_._610_._peg_._1342 or 1590_._610_._peg_._1874.
- H2O + Trehalose 6-phosphate <=> D-Glucose + D-glucose-6-phosphate in the cytosol. alpha,alpha-Trehalose-6-phosphate phosphoglucohydrolase (EC 3.2.1.122, 3.2.1.93), encoded by 1590_._610_._peg_._102 or 1590_._610_._peg_._1804 or 1590_._610_._peg_._1805.
- H2O + Amylotriose <=> D-Glucose + Maltose in the cytosol. Maltodextrin glucosidase (maltotriose) (EC 2.4.1.8, 3.2.1.20), encoded by 1590_._610_._peg_._1863 or 1590_._610_._peg_._1866 or 1590_._610_._peg_._1881.
- H2O + Maltose => 2 D-Glucose in the cytosol. maltose glucohydrolase (EC 3.2.1.20), encoded by (1590_._610_._peg_._1863 or 1590_._610_._peg_._1866 or 1590_._610_._peg_._1881) or 1590_._610_._peg_._2857 or 1590_._610_._peg_._2091.
- beta-D-Glucose 1-phosphate <=> beta-D-Glucose 6-phosphate in the cytosol. beta-D-Glucose 1-phosphate 1,6-phosphomutase (EC 5.4.2.6), encoded by (1590_._610_._peg_._1979 or 1590_._610_._peg_._2008) or (1590_._610_._peg_._1979 or 1590_._610_._peg_._2008).
- H2O + CELB => 2 beta-D-Glucose in the cytosol. cellobiose glucohydrolase (EC 3.2.1.21), encoded by 1590_._610_._peg_._2093.
- H+ + Glucose-1-phosphate + 1,3-Bisphospho-D-glycerate <=> 3-Phosphoglycerate + alpha-D-glucose-1,6-biphosphate in the cytosol. 3-phospho-D-glyceroyl-phosphate:alpha-D-glucose-1-phosphate 6-phosphotransferase (EC 2.7.1.106), encoded by 1590_._610_._peg_._1189.
- H2O + CELB => 2 D-Glucose in the cytosol. cellobiose glucohydrolase (EC 3.2.1.21, 3.2.1.74), encoded by 1590_._610_._peg_._2093.

Genes: 1590_._610_._peg_._1863, 1590_._610_._peg_._1866, 1590_._610_._peg_._1881, 1590_._610_._peg_._2857, 1590_._610_._peg_._2091, 1590_._610_._peg_._2015, 1590_._610_._peg_._2016, 1590_._610_._peg_._1342, 1590_._610_._peg_._1874, 1590_._610_._peg_._2093, 1590_._610_._peg_._1189, 1590_._610_._peg_._1979, 1590_._610_._peg_._2008, 1590_._610_._peg_._102, 1590_._610_._peg_._1804, 1590_._610_._peg_._1805